AGORA2 Bacillus cereus VD214: Peptide metabolism
Organism: Bacillus cereus VD214
19 reactions and 10 genes.

1. alpha-amino acid:NAD+ oxidoreductase (deaminating)
   alpha-Amino acid + H2O + NAD+ <-> 2-Oxocarboxylate + NADH + Ammonium  (cytosol)
   Genes: WP_000171363.1 or IKI_RS18115

2. Hydrolysis of L-alanyl-L-aspartate, EC 3.4.11.23
   L-alanyl-L-aspartate + H2O <-> L-alanine + L-aspartate  (cytosol)
   Genes: (IKI_RS05270 or WP_000628448.1 or IKI_RS24115 or IKI_RS25400) or IKI_RS21905 or (IKI_RS16645 or IKI_RS18285) or IKI_RS09560

3. Hydrolysis of L-alanyl-L-glutamine, EC 3.4.11.23
   L-alanyl-L-glutamine + H2O <-> L-alanine + L-glutamine  (cytosol)
   Genes: (IKI_RS05270 or WP_000628448.1 or IKI_RS25400 or IKI_RS24115) or IKI_RS21905 or (IKI_RS18285 or IKI_RS16645) or IKI_RS09560

4. Hydrolysis of L-alanyl-L-glutamate, EC 3.4.11.23
   L-alanyl-L-glutamate + H2O <-> L-alanine + L-glutamate  (cytosol)
   Genes: (WP_000628448.1 or IKI_RS05270 or IKI_RS25400 or IKI_RS24115) or IKI_RS21905 or (IKI_RS16645 or IKI_RS18285) or IKI_RS09560

5. Hydrolysis of L-alanylglycine, EC 3.4.11.23
   L-alanylglycine + H2O <-> L-alanine + Glycine  (cytosol)
   Genes: (IKI_RS24115 or IKI_RS25400 or IKI_RS05270 or WP_000628448.1) or IKI_RS21905 or (IKI_RS18285 or IKI_RS16645) or IKI_RS09560

6. Hydrolysis of L-alanyl-L-histidine, EC 3.4.11.23
   L-alanyl-L-histidine + H2O <-> L-alanine + L-histidine  (cytosol)
   Genes: (IKI_RS25400 or IKI_RS24115 or IKI_RS05270 or WP_000628448.1) or IKI_RS21905 or (IKI_RS16645 or IKI_RS18285) or IKI_RS09560

7. Hydrolysis of L-alanyl-L-leucine, EC 3.4.11.23
   L-alanyl-L-leucine + H2O <-> L-alanine + L-leucine  (cytosol)
   Genes: (IKI_RS05270 or WP_000628448.1 or IKI_RS24115 or IKI_RS25400) or IKI_RS21905 or (IKI_RS18285 or IKI_RS16645) or IKI_RS09560

8. Hydrolysis of L-alanyl-L-threonine, EC 3.4.11.23
   L-alanyl-L-threonine + H2O <-> L-alanine + L-threonine  (cytosol)
   Genes: (IKI_RS05270 or WP_000628448.1 or IKI_RS24115 or IKI_RS25400) or IKI_RS21905 or (IKI_RS18285 or IKI_RS16645) or IKI_RS09560

9. Hydrolysis of L-methionyl-L-alanine, EC 3.4.11.23
   H2O + L-methionyl-L-alanine <-> L-alanine + L-methionine  (cytosol)
   Genes: (WP_000628448.1 or IKI_RS05270 or IKI_RS24115 or IKI_RS25400) or IKI_RS21905 or (IKI_RS16645 or IKI_RS18285) or IKI_RS09560

10. Hydrolysis of Glycyl-L-methionine, EC 3.4.11.23
   Glycyl-L-methionine + H2O <-> Glycine + L-methionine  (cytosol)
   Genes: (IKI_RS05270 or WP_000628448.1 or IKI_RS25400 or IKI_RS24115) or IKI_RS21905 or (IKI_RS18285 or IKI_RS16645) or IKI_RS09560

11. Hydrolysis of Glycyl-L-asparagine, EC 3.4.11.23
   Glycyl-L-asparagine + H2O <-> L-asparagine + Glycine  (cytosol)
   Genes: (IKI_RS05270 or WP_000628448.1 or IKI_RS24115 or IKI_RS25400) or IKI_RS21905 or (IKI_RS18285 or IKI_RS16645) or IKI_RS09560

12. Hydrolysis of Glycyl-L-aspartate, EC 3.4.11.23
   Glycyl-L-aspartate + H2O <-> L-aspartate + Glycine  (cytosol)
   Genes: (IKI_RS05270 or WP_000628448.1 or IKI_RS24115 or IKI_RS25400) or IKI_RS21905 or (IKI_RS16645 or IKI_RS18285) or IKI_RS09560

13. Hydrolysis of Glycyl-L-glutamine, EC 3.4.11.23
   Glycyl-L-glutamine + H2O <-> L-glutamine + Glycine  (cytosol)
   Genes: (IKI_RS05270 or WP_000628448.1 or IKI_RS25400 or IKI_RS24115) or IKI_RS21905 or (IKI_RS16645 or IKI_RS18285) or IKI_RS09560

14. Hydrolysis of Glycyl-L-glutamate, EC 3.4.11.23
   Glycyl-L-glutamate + H2O <-> L-glutamate + Glycine  (cytosol)
   Genes: (IKI_RS24115 or IKI_RS25400 or WP_000628448.1 or IKI_RS05270) or IKI_RS21905 or (IKI_RS16645 or IKI_RS18285) or IKI_RS09560

15. Hydrolysis of Glycylleucine, EC 3.4.11.2
   Glycylleucine + H2O <-> Glycine + L-leucine  (cytosol)
   Genes: (IKI_RS24115 or IKI_RS25400 or WP_000628448.1 or IKI_RS05270) or IKI_RS21905 or (IKI_RS18285 or IKI_RS16645) or IKI_RS09560

16. Hydrolysis of Glycylphenylalanine, EC 3.4.11.2
   Glycylphenylalanine + H2O <-> Glycine + L-phenylalanine  (cytosol)
   Genes: (WP_000628448.1 or IKI_RS05270 or IKI_RS24115 or IKI_RS25400) or IKI_RS21905 or (IKI_RS18285 or IKI_RS16645) or IKI_RS09560

17. Hydrolysis of Prolylglycine, EC 3.4.13.18
   Glycylproline + H2O <-> Glycine + L-proline  (cytosol)
   Genes: (IKI_RS24115 or IKI_RS25400 or WP_000628448.1 or IKI_RS05270) or IKI_RS21905 or (IKI_RS16645 or IKI_RS18285) or IKI_RS09560

18. Hydrolysis of Glycyl-L-tyrosine, EC 3.4.11.23
   Glycyl-L-tyrosine + H2O <-> Glycine + L-tyrosine  (cytosol)
   Genes: (IKI_RS24115 or IKI_RS25400 or IKI_RS05270 or WP_000628448.1) or IKI_RS21905 or (IKI_RS18285 or IKI_RS16645) or IKI_RS09560

19. Gly-Cys aminopeptidase
   Gly-Cys + H2O -> L-cysteine + Glycine  (cytosol)
   Genes: (IKI_RS25400 or IKI_RS24115 or IKI_RS05270 or WP_000628448.1) or IKI_RS21905 or (IKI_RS16645 or IKI_RS18285) or IKI_RS09560

Genes: WP_000171363.1, IKI_RS18115, IKI_RS05270, WP_000628448.1, IKI_RS24115, IKI_RS25400, IKI_RS21905, IKI_RS16645, IKI_RS18285, IKI_RS09560